SRR9220424.asm1 (Gibbons-Lab/2021_microbiome_course_data): Murein Biosynthesis
Organism: an organism or community that the file does not name
10 reactions and 9 genes.
The model file names no subsystems; reactions are grouped by the subsystem or pathway that their identifiers have in BiGG, VMH, KEGG or MetaCyc, so a group may be only a fragment of its pathway.

1. Murein D,D-carboxypeptidase (murein5p3p) (periplasm), EC 3.4.16.4
   H2O + Two linked disacharide pentapeptide and tripeptide murein units (uncrosslinked, middle of chain) -> D-Alanine + Two linked disacharide tetrapeptide and tripeptide murein units (uncrosslinked, middle of chain)  (periplasm)
   Genes: k79_394_1

2. Murein polymerizing transglycosylase
   2 Undecaprenyl-diphospho-N-acetylmuramoyl-(N-acetylglucosamine)-L-ala-D-glu-meso-2,6-diaminopimeloyl-D-ala-D-ala [cytosol] -> 2 H+ [cytosol] + Two linked disacharide pentapeptide murein units (uncrosslinked, middle of chain) [periplasm] + 2 Undecaprenyl diphosphate [cytosol]
   Genes: k79_240_38 or k79_25_23 or k79_268_9 or k79_429_6 or k79_429_9 or (k79_240_38 and k79_268_9)

3. Murein crosslinking transpeptidase 1A:(A2pm->D-ala) (periplasm)
   Two linked disacharide pentapeptide murein units (uncrosslinked, middle of chain) -> D-Alanine + Two disacharide linked murein units, pentapeptide crosslinked tetrapeptide (A2pm->D-ala) (middle of chain)  (periplasm)
   Genes: k79_122_5 or k79_25_23 or k79_268_9 or k79_429_10 or k79_97_5 or (k79_268_9 and k79_429_10 and k79_97_5)

4. Murein D,D-carboxypeptidase (murein5px4p) (periplasm), EC 3.4.16.4
   H2O + Two disacharide linked murein units, pentapeptide crosslinked tetrapeptide (A2pm->D-ala) (middle of chain) -> D-Alanine + Two disacharide linked murein units, tetrapeptide corsslinked tetrapeptide (A2pm->D-ala) (middle of chain)  (periplasm)
   Genes: k79_394_1

5. Murein crosslinking transpeptidase 1B:(A2pm->A2pm) (periplasm)
   Two linked disacharide pentapeptide murein units (uncrosslinked, middle of chain) -> D-Alanyl-D-alanine + Two disacharide linked murein units, pentapeptide corsslinked tripeptide (A2pm->A2pm) (middle of chain)  (periplasm)
   Genes: k79_25_23 or k79_268_9 or k79_97_5

6. Murein D,D-carboxypeptidase (murein5p5p) (periplasm), EC 3.4.16.4
   H2O + Two linked disacharide pentapeptide murein units (uncrosslinked, middle of chain) -> D-Alanine + Two linked disacharide pentapeptide and tetrapeptide murein units (uncrosslinked, middle of chain)  (periplasm)
   Genes: k79_394_1

7. Murein D,D-carboxypeptidase (murein5p4p) (periplasm), EC 3.4.16.4
   H2O + Two linked disacharide pentapeptide and tetrapeptide murein units (uncrosslinked, middle of chain) -> D-Alanine + Two linked disacharide tetrapeptide murein units (uncrosslinked, middle of chain)  (periplasm)
   Genes: k79_394_1

8. Murein polymerizing transglycosylase 2 (three linked units)
   Two linked disacharide pentapeptide murein units (uncrosslinked, middle of chain) [periplasm] + Undecaprenyl-diphospho-N-acetylmuramoyl-(N-acetylglucosamine)-L-ala-D-glu-meso-2,6-diaminopimeloyl-D-ala-D-ala [cytosol] -> H+ [cytosol] + Three linked disacharide pentapeptide murein units (uncrosslinked, middle of chain) [periplasm] + Undecaprenyl diphosphate [cytosol]
   Genes: k79_240_38 or k79_268_9 or k79_429_6 or (k79_240_38 and k79_268_9)

9. Murein crosslinking transpeptidase 1A:(A2pm->D-ala) (periplasm)
   Three linked disacharide pentapeptide murein units (uncrosslinked, middle of chain) -> 2 D-Alanine + Three disacharide linked murein units (pentapeptide crosslinked tetrapeptide (A2pm->D-ala) tetrapeptide corsslinked tetrapeptide (A2pm->D-ala)) (middle of chain)  (periplasm)
   Genes: k79_122_5 or k79_25_23 or k79_268_9 or k79_429_10 or k79_97_5 or (k79_268_9 and k79_429_10 and k79_97_5)

10. Murein D,D-carboxypeptidase (murein5px4px4p) (periplasm), EC 3.4.16.4
   H2O + Three disacharide linked murein units (pentapeptide crosslinked tetrapeptide (A2pm->D-ala) tetrapeptide corsslinked tetrapeptide (A2pm->D-ala)) (middle of chain) -> D-Alanine + Three disacharide linked murein units (tetrapeptide crosslinked tetrapeptide (A2pm->D-ala) & tetrapeptide corsslinked tetrapeptide (A2pm->D-ala)) (middle of chain)  (periplasm)
   Genes: k79_394_1

Genes: k79_122_5, k79_25_23, k79_268_9, k79_429_10, k79_97_5, k79_394_1, k79_240_38, k79_429_6, k79_429_9